# Nucleotide metabolism - Actinomyces sp. 432
KEGG pathway actz01232
Organism: Actinomyces sp. 432 (Prokaryotes > Bacteria > Actinomycetota > Actinomyces)
Derived from the reference map by orthology, which does not show that the pathway is active here.
Only part of this genome's gene assignments is listed here.
Class: Pathway map

Adenine ribonucleotide biosynthesis, IMP => ADP,ATP (module M00049, complete in this genome)
Step 1: IMP => N6-(1,2-Dicarboxyethyl)-AMP. GTP + IMP + L-Aspartate <=> GDP + Orthophosphate + N6-(1,2-Dicarboxyethyl)-AMP (R01135, EC 6.3.4.4). Catalysed by adenylosuccinate synthase: CWT12_11760.
Step 2: N6-(1,2-Dicarboxyethyl)-AMP => AMP. N6-(1,2-Dicarboxyethyl)-AMP <=> Fumarate + AMP (R01083, EC 4.3.2.2). Catalysed by adenylosuccinate lyase: CWT12_00455.
Step 3: AMP <=> ADP. ATP + AMP <=> 2 ADP (R00127, EC 2.7.4.3). Catalysed by adenylate kinase: CWT12_10340.
Step 4: ADP <=> ATP. Reaction R00331.

Guanine ribonucleotide degradation, GMP => Urate (module M00959, partly present)
Step 1: GMP => Guanosine. GMP + H2O <=> Guanosine + Orthophosphate (R01227, EC 3.1.3.5). Catalysed by 5'-nucleotidase: CWT12_01285, CWT12_01310; 5'-nucleotidase: CWT12_08170.
Step 2: Guanosine <=> Guanine. Guanosine + Orthophosphate <=> Guanine + alpha-D-Ribose 1-phosphate (R02147, EC 2.4.2.1). Catalysed by purine-nucleoside phosphorylase: CWT12_00670, CWT12_04555.
Step 3: Guanine => Xanthine. Reaction R01676.
Step 4: Xanthine => Urate. Reaction R02103 or R02107.

Further reactions
* ADP => dADP. dADP + Thioredoxin disulfide + H2O <=> Thioredoxin + ADP (R02017, EC 1.17.4.1). Catalysed by ribonucleoside-diphosphate reductase beta chain: nrdF (CWT12_00870).
* GDP => dGDP. dGDP + Thioredoxin disulfide + H2O <=> GDP + Thioredoxin (R02019, EC 1.17.4.1). Catalysed by ribonucleoside-diphosphate reductase beta chain: nrdF.
* CDP => dCDP. dCDP + Thioredoxin disulfide + H2O <=> Thioredoxin + CDP (R02024, EC 1.17.4.1). Catalysed by ribonucleoside-diphosphate reductase beta chain: nrdF.
* UDP <=> dUDP. dUDP + Thioredoxin disulfide + H2O <=> Thioredoxin + UDP (R02018, EC 1.17.4.1). Catalysed by ribonucleoside-diphosphate reductase beta chain: nrdF.
* dTMP => dTDP. ATP + dTMP <=> ADP + dTDP (R02094, EC 2.7.4.9). Catalysed by dTMP kinase: tmk (CWT12_01830).
* IMP => Inosine. IMP + H2O <=> Inosine + Orthophosphate (R01126, EC 3.1.3.5). Catalysed by 5'-nucleotidase: CWT12_01285, CWT12_01310; 5'-nucleotidase: CWT12_08170.
* AMP => Adenosine. AMP + H2O <=> Adenosine + Orthophosphate (R00183, EC 3.1.3.5). Catalysed by 5'-nucleotidase: CWT12_01285, CWT12_01310; 5'-nucleotidase: CWT12_08170.
* Inosine <=> Hypoxanthine. Inosine + Orthophosphate <=> Hypoxanthine + alpha-D-Ribose 1-phosphate (R01863, EC 2.4.2.1). Catalysed by purine-nucleoside phosphorylase: CWT12_00670, CWT12_04555.
* Xanthosine 5'-phosphate => GMP. ATP + Xanthosine 5'-phosphate + Ammonia <=> AMP + Diphosphate + GMP (R01230, EC 6.3.5.2). Catalysed by GMP synthase (glutamine-hydrolysing): CWT12_00675, CWT12_00690, CWT12_09940.
* Xanthosine 5'-phosphate => GMP. ATP + Xanthosine 5'-phosphate + L-Glutamine + H2O <=> AMP + Diphosphate + GMP + L-Glutamate (R01231, EC 6.3.5.2). Catalysed by GMP synthase (glutamine-hydrolysing): CWT12_00675, CWT12_00690, CWT12_09940.
* Hypoxanthine => IMP. IMP + Diphosphate <=> Hypoxanthine + 5-Phospho-alpha-D-ribose 1-diphosphate (R01132, EC 2.4.2.8). Catalysed by hypoxanthine phosphoribosyltransferase: hpt (CWT12_11340).
* dGMP => Deoxyguanosine. dGMP + H2O <=> Deoxyguanosine + Orthophosphate (R01968, EC 3.1.3.5). Catalysed by 5'-nucleotidase: CWT12_01285, CWT12_01310; 5'-nucleotidase: CWT12_08170.
* Deoxyguanosine <=> Guanine. Deoxyguanosine + Orthophosphate <=> Guanine + 2-Deoxy-D-ribose 1-phosphate (R01969, EC 2.4.2.1). Catalysed by purine-nucleoside phosphorylase: CWT12_00670, CWT12_04555.
* Guanine => GMP. GMP + Diphosphate <=> Guanine + 5-Phospho-alpha-D-ribose 1-diphosphate (R01229, EC 2.4.2.8). Catalysed by hypoxanthine phosphoribosyltransferase: hpt.
* Uracil => UMP. UMP + Diphosphate <=> Uracil + 5-Phospho-alpha-D-ribose 1-diphosphate (R00966, EC 2.4.2.9). Catalysed by pyrimidine operon attenuation protein / uracil phosphoribosyltransferase: CWT12_05780.
* UMP => Uridine. UMP + H2O <=> Uridine + Orthophosphate (R00963, EC 3.1.3.5). Catalysed by 5'-nucleotidase: CWT12_01285, CWT12_01310; 5'-nucleotidase: CWT12_08170.
* Uridine => UMP. ATP + Uridine <=> ADP + UMP (R00964, EC 2.7.1.48). Catalysed by uridine kinase: CWT12_11160.
* Uridine => UMP. GTP + Uridine <=> GDP + UMP (R00968, EC 2.7.1.48). Catalysed by uridine kinase: CWT12_11160.
* CMP => Cytidine. CMP + H2O <=> Cytidine + Orthophosphate (R00511, EC 3.1.3.5). Catalysed by 5'-nucleotidase: CWT12_01285, CWT12_01310; 5'-nucleotidase: CWT12_08170.
* Cytidine => CMP. ATP + Cytidine <=> ADP + CMP (R00513, EC 2.7.1.48). Catalysed by uridine kinase: CWT12_11160.
* Cytidine => CMP. GTP + Cytidine <=> GDP + CMP (R00517, EC 2.7.1.48). Catalysed by uridine kinase: CWT12_11160.
* dUMP => dUDP. ATP + dUMP <=> ADP + dUDP (R02098, EC 2.7.4.9). Catalysed by dTMP kinase: tmk.
* dUMP => Deoxyuridine. dUMP + H2O <=> Deoxyuridine + Orthophosphate (R02102, EC 3.1.3.5). Catalysed by 5'-nucleotidase: CWT12_01285, CWT12_01310; 5'-nucleotidase: CWT12_08170.
* dCMP => Deoxycytidine. dCMP + H2O <=> Deoxycytidine + Orthophosphate (R01664, EC 3.1.3.5). Catalysed by 5'-nucleotidase: CWT12_01285, CWT12_01310; 5'-nucleotidase: CWT12_08170.
* dTMP => Thymidine. dTMP + H2O <=> Thymidine + Orthophosphate (R01569, EC 3.1.3.5). Catalysed by 5'-nucleotidase: CWT12_01285, CWT12_01310; 5'-nucleotidase: CWT12_08170.
* Adenosine <=> Adenine. Adenosine + Orthophosphate <=> Adenine + alpha-D-Ribose 1-phosphate (R01561, EC 2.4.2.1). Catalysed by purine-nucleoside phosphorylase: CWT12_00670, CWT12_04555.
* Xanthine => Xanthosine 5'-phosphate. Xanthosine 5'-phosphate + Diphosphate <=> Xanthine + 5-Phospho-alpha-D-ribose 1-diphosphate (R02142, EC 2.4.2.8). Catalysed by hypoxanthine phosphoribosyltransferase: hpt.
* Xanthosine 5'-phosphate => Xanthosine. Xanthosine 5'-phosphate + H2O <=> Xanthosine + Orthophosphate (R02719, EC 3.1.3.5). Catalysed by 5'-nucleotidase: CWT12_01285, CWT12_01310; 5'-nucleotidase: CWT12_08170.
* Xanthosine <=> Xanthine. Xanthosine + Orthophosphate <=> Xanthine + alpha-D-Ribose 1-phosphate (R02297, EC 2.4.2.1). Catalysed by purine-nucleoside phosphorylase: CWT12_00670, CWT12_04555.
* XTP => Xanthosine 5'-phosphate. XTP + H2O <=> Xanthosine 5'-phosphate + Diphosphate (R02720, EC 3.6.1.66). Catalysed by XTP/dITP diphosphohydrolase: rdgB (CWT12_08645).
* dITP => 2'-Deoxyinosine 5'-phosphate. dITP + H2O <=> 2'-Deoxyinosine 5'-phosphate + Diphosphate (R03531, EC 3.6.1.66). Catalysed by XTP/dITP diphosphohydrolase: rdgB.
* 2'-Deoxyinosine 5'-phosphate => Deoxyinosine. 2'-Deoxyinosine 5'-phosphate + H2O <=> Deoxyinosine + Orthophosphate (R12958, EC 3.1.3.5). Catalysed by 5'-nucleotidase: CWT12_01285, CWT12_01310; 5'-nucleotidase: CWT12_08170.
* Deoxyinosine <=> Hypoxanthine. Deoxyinosine + Orthophosphate <=> Hypoxanthine + 2-Deoxy-D-ribose 1-phosphate (R02748, EC 2.4.2.1). Catalysed by purine-nucleoside phosphorylase: CWT12_00670, CWT12_04555.
* dAMP <=> dADP. ATP + dAMP <=> ADP + dADP (R01547, EC 2.7.4.3). Catalysed by adenylate kinase: CWT12_10340.
* dAMP => Deoxyadenosine. dAMP + H2O <=> Deoxyadenosine + Orthophosphate (R02088, EC 3.1.3.5). Catalysed by 5'-nucleotidase: CWT12_01285, CWT12_01310; 5'-nucleotidase: CWT12_08170.
* Deoxyadenosine <=> Adenine. Deoxyadenosine + Orthophosphate <=> Adenine + 2-Deoxy-D-ribose 1-phosphate (R02557, EC 2.4.2.1). Catalysed by purine-nucleoside phosphorylase: CWT12_00670, CWT12_04555.

Modules complete in this genome
* Adenine ribonucleotide biosynthesis, IMP => ADP,ATP (M00049)
